29382.24 (emmamglass/PATHGENN): Pyruvate metabolism
Organism: Staphylococcus cohnii
16 reactions and 26 genes.
The model file names no subsystems; reactions are grouped by the subsystem or pathway that their identifiers have in BiGG, VMH, KEGG or MetaCyc, so a group may be only a fragment of its pathway.
Identifiers like snl:BJD96_03015 are KEGG genes, often of other species, which seem to stand in for this genome's matching genes.

1. (S)-Malate:(acceptor) oxidoreductase (rxn00935_c), EC 1.1.5.4
   L-Malate + FAD <=> Oxaloacetate + FADH2  (cytosol)
   Genes: snl:BJD96_03015 or snl:BJD96_00905

2. Glyoxalase Ii (rxn33079_c), EC 3.1.2.6
   (R)-S-Lactoylglutathione + H2O <=> D-Lactate + GSH + H+  (cytosol)
   Genes: scoh:BZ166_10650 or cbol:CGC65_25680 or sxy:BE24_13090 or phx:KGNDJEFE_00345 or bpsi:IX83_06805 or tur:AT726_10585 or stha:NCTC11429_00631

3. (R)-S-Lactoylglutathione methylglyoxal-lyase (isomerizing) (rxn38132_c), EC 4.4.1.5
   (R)-S-Lactoylglutathione <=> 2-Oxopropanal + GSH  (cytosol)
   Genes: bacq:DOE78_10625 or hals:D7D81_08025 or msg:MSMEI_6447 or scoh:BZ166_01405 or cohn:KCTCHS21_57290

4. Aldehyde Dehydrogenase (rxn38862_c), EC 1.2.1.22, 1.2.1.23, 1.2.1.3
   H2O + NAD + 2-Oxopropanal <=> NADH + Pyruvate + 2 H+  (cytosol)
   Genes: scoh:BZ166_06490

5. NTP:pyruvate O2-phosphotransferase (rxn01667_c), EC 2.7.1.40
   NTP + Pyruvate <=> NDP + Phosphoenolpyruvate + H+  (cytosol)
   Genes: scoh:BZ166_09920

6. D-Lactate Dehydrogenase (rxn34235_c), EC 1.1.1.28
   NAD + D-Lactate <=> NADH + Pyruvate + H+  (cytosol)
   Genes: scoh:BZ166_06115

7. 'malic' enzyme (rxn37872_c), EC 1.1.1.38, 1.1.1.39
   NAD + L-Malate <=> NADH + CO2 + Pyruvate  (cytosol)
   Genes: scoh:BZ166_09900

8. Ppdk (rxn20655_c), EC 2.7.9.1
   ATP + Phosphate + Pyruvate => PPi + AMP + Phosphoenolpyruvate + 2 H+  (cytosol)
   Genes: scoh:BZ166_05555

9. Pyruvate Formate Lyase (rxn34258_c), EC 2.3.1.54
   CoA + Pyruvate <=> Acetyl-CoA + Formate  (cytosol)
   Genes: scoh:BZ166_09320

10. Acetyl Adenylate:Coa Acetyltransferase (rxn33484_c), EC 6.2.1.1
   CoA + Acetyl adenylate <=> AMP + Acetyl-CoA + H+  (cytosol)
   Genes: scoh:BZ166_04075 or scoh:BZ166_09730

11. Acetyl-CoA:propanoate CoA-transferase (rxn00677_c), EC 2.8.3.1
   Acetyl-CoA + Propionate <=> Acetate + Propionyl-CoA  (cytosol)
   Genes: snl:BJD96_13690

12. ATP:acetate adenylyltransferase (rxn32413_c), EC 6.2.1.1
   ATP + Acetate => Acetyl adenylate + PPi  (cytosol)
   Genes: scoh:BZ166_04075 or scoh:BZ166_09730

13. Pyruvate:oxygen 2-oxidoreductase (phosphorylating) (rxn00152_c), EC 1.2.3.3
   O2 + Phosphate + Pyruvate + H+ => Acetylphosphate + CO2 + H2O2  (cytosol)
   Genes: scoh:BZ166_06285

14. Acylphosphatase (rxn34196_c), EC 3.6.1.7
   Acetylphosphate + H2O => Acetate + Phosphate + H+  (cytosol)
   Genes: scoh:BZ166_11310

15. Lactate Racemase (rxn01057_c), EC 5.1.2.1
   L-Lactate <=> D-Lactate  (cytosol)
   Genes: snl:BJD96_01305

16. (S)-lactaldehyde:NAD+ oxidoreductase (rxn30087_c), EC 1.2.1.-, 1.2.1.21, 1.2.1.22
   L-Lactaldehyde + H2O + NAD <=> NADH + 2 H+ + L-Lactate  (cytosol)
   Genes: scoh:BZ166_06490

Genes: scoh:BZ166_11310, snl:BJD96_03015, snl:BJD96_00905, scoh:BZ166_10650, cbol:CGC65_25680, sxy:BE24_13090, phx:KGNDJEFE_00345, bpsi:IX83_06805, tur:AT726_10585, stha:NCTC11429_00631, bacq:DOE78_10625, hals:D7D81_08025, msg:MSMEI_6447, scoh:BZ166_01405, cohn:KCTCHS21_57290, scoh:BZ166_09920, scoh:BZ166_04075, scoh:BZ166_09730, scoh:BZ166_06115, scoh:BZ166_09900, snl:BJD96_01305, scoh:BZ166_05555, scoh:BZ166_09320, snl:BJD96_13690, scoh:BZ166_06490, scoh:BZ166_06285